Pathway: Cyanoamino acid metabolism - Shewanella sp. MTB7
KEGG pathway shem00460
Organism: Shewanella sp. MTB7 (Prokaryotes > Bacteria > other Gammaproteobacteria > Shewanella)
Projected from a reference pathway through KEGG orthologs, so not all of it need apply to this organism.
Only part of this genome's gene assignments is listed here.
Class: Metabolism > Metabolism of other amino acids

[Reactions]
- L-Asparagine => L-Aspartate. L-Asparagine + H2O <=> L-Aspartate + Ammonia (R00485, EC 3.5.1.1). Catalysed by L-asparaginase: ansA (HWQ47_12935).
- 3-Cyano-L-alanine => gamma-Glutamyl-beta-cyanoalanine. 3-Cyano-L-alanine + L-Glutamate <=> gamma-Glutamyl-beta-cyanoalanine + H2O (R03970, EC 2.3.2.2). Catalysed by gamma-glutamyltranspeptidase / glutathione hydrolase: ggt (HWQ47_10785).
- 3-Aminopropiononitrile => gamma-Glutamyl-beta-aminopropiononitrile. 3-Aminopropiononitrile + L-Glutamate <=> gamma-Glutamyl-beta-aminopropiononitrile + H2O (R03971, EC 2.3.2.2). Catalysed by gamma-glutamyltranspeptidase / glutathione hydrolase: ggt.
- Glycine <=> L-Serine. 5,10-Methylenetetrahydrofolate + Glycine + H2O <=> Tetrahydrofolate + L-Serine (R00945, EC 2.1.2.1). Catalysed by glycine hydroxymethyltransferase: HWQ47_08195.
